Galactose metabolism in Veillonella seminalis
Subsystem of 1502943.3 (emmamglass/ProbioticsAndWomensHealth), a genome-scale metabolic model of Veillonella seminalis. It holds 9 reactions and 8 genes.
The model file names no subsystems; reactions are grouped by the subsystem or pathway that their identifiers have in BiGG, VMH, KEGG or MetaCyc, so a group may be only a fragment of its pathway.
Gene identifiers with a prefix, such as vdn:NCTC11831_00023, appear to be sequence matches in KEGG and can belong to other species.

reaction | equation | compartment | EC | gene rule | PMID
rxn38829_c: 4-epimerase | UDP-glucose <-> UDP-galactose | cytosol | 5.1.3.2 | vrm:44547418_00677 or vrm:44547418_00680 | -
rxn00358_c: UDP-D-galactopyranose furanomutase | UDP-galactose <-> UDP-D-galacto-1,4-furanose | cytosol | 5.4.99.9 | vdn:NCTC11831_00023 | -
rxn00701_c: UDPglucose:alpha-D-galactose-1-phosphate uridylyltransferase | D-Galactose 1-phosphate + UDP-glucose <-> UDP-galactose + Glucose-1-phosphate | cytosol | 2.7.7.12 | tme:Tmel_0076 or cale:FDN13_09495 | -
rxn33488_c: Sucrose Alpha-Glucohydrolase | Sucrose + H2O <-> D-Fructose + ALPHA-D-GLUCOSE | cytosol | 3.2.1.10, 3.2.1.20, 3.2.1.26 | acm:AciX9_0202 | -
rxn32803_c: CTP:D-Tagatose 6-phosphate 1-phosphotransferase | D-Tagatose 6-phosphate + CTP <-> D-Tagatose 1,6-biphosphate + H+ + CDP | cytosol | 2.7.1.11 | vat:B7L28_05290 | -
rxn32571_c: ITP:D-Tagatose 6-phosphate 1-phosphotransferase | ITP + D-Tagatose 6-phosphate <-> H+ + IDP + D-Tagatose 1,6-biphosphate | cytosol | 2.7.1.11 | vat:B7L28_05290 | -
rxn32492_c: UTP:D-Tagatose 6-phosphate 1-phosphotransferase | UTP + D-Tagatose 6-phosphate <-> UDP + H+ + D-Tagatose 1,6-biphosphate | cytosol | 2.7.1.11 | vat:B7L28_05290 | -
rxn33087_c: ATP:D-tagatose-6-phosphate 1-phosphotransferase | ATP + D-Tagatose 6-phosphate <-> ADP + H+ + D-Tagatose 1,6-biphosphate | cytosol | 2.7.1.11, 2.7.1.144, 2.7.1.56 | vat:B7L28_05290 | -
rxn34770_c: ATP:D-galactose 1-phosphotransferase | Galactose + ATP <-> ADP + H+ + D-Galactose 1-phosphate | cytosol | 2.7.1.6 | pft:JBW_01839 | -

Genes: vrm:44547418_00677, vrm:44547418_00680, acm:AciX9_0202, vat:B7L28_05290, vdn:NCTC11831_00023, tme:Tmel_0076, cale:FDN13_09495, pft:JBW_01839